One subsystem of AGORA2 Enterococcus faecalis TX0031, a genome-scale metabolic model of Enterococcus faecalis TX0031, version 2.01: 176 reactions and 61 genes (part 1 of 2).

reaction | equation | compartment | EC | gene rule | PMID
14-methyl-hexa-decanoyl-ACP[acyl-carrier-protein] transferase | 14-methyl-hexa-decanoyl-ACP + CoA <-> acyl carrier protein + fa12coa,Anteiso-C17:0 CoA Anteisoheptadecanoyl-CoA | cytosol | 2.3.1.180 | HMPREF9502_RS04875 or WP_002356280.1 | -
2-methylbutanoyl-CoA[acyl-carrier-protein] transferase | 2-methylbutanoyl-CoA(4-) + acyl carrier protein <-> 2-methylbutanoyl-ACP,2-methylbutyryl-ACP + CoA | cytosol | 2.3.1.180 | WP_002356280.1 or HMPREF9502_RS04875 | -
12-methyl-tetra-decanoyl-ACP[acyl-carrier-protein] transferase | 12-methyl-tetra-decanoyl-ACP + CoA <-> acyl carrier protein + fa4coa,Anteiso-C15:0 CoA Anteisopentadecanoyl-CoA | cytosol | 2.3.1.180 | WP_002356280.1 or HMPREF9502_RS04875 | -
2-methylpropionyl-CoA[acyl-carrier-protein] transferase | acyl carrier protein + isobutyryl-CoA(4-) <-> 2-methylpropionyl-ACP,isobutyryl-ACP + CoA | cytosol | 2.3.1.180 | HMPREF9502_RS04875 or WP_002356280.1 | -
14-methyl-pentadecanoyl-ACP[acyl-carrier-protein] transferase | 14-methyl-pentadecanoyl-ACP + CoA <-> acyl carrier protein + fa6coa,Iso-C16:0 CoA Isohexadecanoyl-CoA | cytosol | 2.3.1.180 | HMPREF9502_RS04875 or WP_002356280.1 | -
15-methyl-hexa-decanoyl-ACP[acyl-carrier-protein] transferase | 15-methyl-hexa-decanoyl-ACP + CoA <-> acyl carrier protein + fa11coa, Iso-C17:0 CoA Isoheptadecanoyl-CoA | cytosol | 2.3.1.180 | HMPREF9502_RS04875 or WP_002356280.1 | -
13-methyl-tetra-decanoyl-ACP[acyl-carrier-protein] transferase | 13-methyl-tetra-decanoyl-ACP + CoA <-> acyl carrier protein + fa3coa,Iso-C15:0 CoA Isopentadecanoyl-CoA | cytosol | 2.3.1.180 | WP_002356280.1 or HMPREF9502_RS04875 | -
12-methyl-tridecanoyl-ACP[acyl-carrier-protein] transferase | 12-methyl-tridecanoyl-ACP + CoA <-> acyl carrier protein + fa1coa,Iso-C14:0 CoA Isotetradecanoyl-CoA | cytosol | 2.3.1.180 | WP_002356280.1 or HMPREF9502_RS04875 | -
3-methylbutanoyl-CoA[acyl-carrier-protein] transferase | acyl carrier protein + Isovaleryl-CoA <-> 3-methylbutanoyl-ACP,isovaleryl-ACP + CoA | cytosol | 2.3.1.180 | HMPREF9502_RS04875 or WP_002356280.1 | -
hexadecanoyl-ACP[acyl-carrier-protein] transferase | CoA + Palmitoyl-ACP (n-C16:0ACP) <-> acyl carrier protein + Palmitoyl-CoA (n-C16:0CoA) | cytosol | 2.3.1.180 | HMPREF9502_RS04875 or WP_002356280.1 | -
stearyl-ACP[acyl-carrier-protein] transferase | CoA + Octadecanoyl-ACP (n-C18:0ACP) <-> acyl carrier protein + Stearoyl-CoA (n-C18:0CoA) | cytosol | 2.3.1.180 | HMPREF9502_RS04875 or WP_002356280.1 | -
tetradecanoyl-ACP[acyl-carrier-protein] transferase | CoA + Myristoyl-ACP (n-C14:0ACP) <-> acyl carrier protein + Tetradecanoyl-CoA (n-C14:0CoA) | cytosol | 2.3.1.180 | WP_002356280.1 or HMPREF9502_RS04875 | -
myristoyl-1-acylglycerol-3-phosphate O-acyltransferase | 1-tetradecanoyl-sn-glycerol 3-phosphate + Tetradecanoyl-CoA (n-C14:0CoA) -> CoA + 1,2-ditetradecanoyl-sn-glycerol 3-phosphate | cytosol | 2.3.1.51 | HMPREF9502_RS16750 or WP_002356461.1 | -
CDP-diacylglycerol synthetase (n-C14:0) | CTP + H+ + 1,2-ditetradecanoyl-sn-glycerol 3-phosphate -> CDP-1,2-ditetradecanoylglycerol + Diphosphate | cytosol | 2.7.7.41 | WP_002359680.1 or HMPREF9502_RS16000 | -
Phosphatidylglycerol synthase (n-C14:0) | CDP-1,2-ditetradecanoylglycerol + Glycerol 3-phosphate -> CMP + H+ + Phosphatidylglycerophosphate (ditetradecanoyl, n-C14:0) | cytosol | 2.7.8.5 | HMPREF9502_RS11800 or WP_002365382.1 | -
phosphatidylglycerol phosphate phosphatase (n-C14:0) | H2O + Phosphatidylglycerophosphate (ditetradecanoyl, n-C14:0) -> Phosphatidylglycerol (ditetradecanoyl, n-C14:0) + phosphate | cytosol | 3.1.3.27 | WP_010710809.1 | -
myristoyl-cardiolipin synthase | 2 Phosphatidylglycerol (ditetradecanoyl, n-C14:0) <-> cardiolipin (tetratetradecanoyl, n-C14:0) + Glycerol | cytosol | 2.7.8.- | HMPREF9502_RS06345 or HMPREF9502_RS14325 | -
palmitoyl-cardiolipin synthase | 2 Phosphatidylglycerol (dihexadecanoyl, n-C16:0) <-> cardiolipin (tetrahexadecanoyl, n-C16:0) + Glycerol | cytosol | 2.7.8.- | HMPREF9502_RS06345 or HMPREF9502_RS14325 | -
stearoyl-cardiolipin synthase | 2 Phosphatidylglycerol (dioctadecanoyl, n-C18:0) <-> cardiolipin (tetraoctadecanoyl, n-C18:0) + Glycerol | cytosol | 2.7.8.- | HMPREF9502_RS06345 or HMPREF9502_RS14325 | -
anteisopentadecanoyl-cardiolipin synthase | 2 Phosphatidylglycerol (12-methyl-tetradecanoyl, anteiso-C15) <-> cardiolipin (12-methyl-tetradecanoyl, anteiso-C15) + Glycerol | cytosol | 2.7.8.- | HMPREF9502_RS06345 or HMPREF9502_RS14325 | -
anteisoheptadecanoyl-cardiolipin synthase | 2 Phosphatidylglycerol (14-methyl-hexadecanoyl, anteiso-C17) <-> cardiolipin (14-methyl-hexadecanoyl, anteiso-C17) + Glycerol | cytosol | 2.7.8.- | HMPREF9502_RS06345 or HMPREF9502_RS14325 | -
isotetradecanoyl-cardiolipin synthase | 2 Phosphatidylglycerol (12-methyltridecanoyl, iso-C14) <-> cardiolipin (12-methyl-tridecanoyl, iso-C14) + Glycerol | cytosol | 2.7.8.- | HMPREF9502_RS06345 or HMPREF9502_RS14325 | -
isopentadecanoyl-cardiolipin synthase | 2 Phosphatidylglycerol (13-methyltetradecanoyl, iso-C15) <-> cardiolipin (13-methyl-tetradecanoyl, iso-C15) + Glycerol | cytosol | 2.7.8.- | HMPREF9502_RS06345 or HMPREF9502_RS14325 | -
isohexadecanoyl-cardiolipin synthase | 2 Phosphatidylglycerol (14-methylpentadecanoyl, iso-C16) <-> cardiolipin (14-methyl-pentadecanoyl, iso-C16) + Glycerol | cytosol | 2.7.8.- | HMPREF9502_RS14325 or HMPREF9502_RS06345 | -
isoheptadecanoyl-cardiolipin synthase | 2 Phosphatidylglycerol (15-methyl-hexadecanoyl, iso-C17) <-> cardiolipin (15-methyl-hexadecanoyl, iso-C17) + Glycerol | cytosol | 2.7.8.- | HMPREF9502_RS14325 or HMPREF9502_RS06345 | -
cardiolipin synthase | 2 Phosphatidylglycerol <-> cardiolipin + Glycerol | cytosol | - | WP_002385799.1 or WP_002356916.1 | -
Glycerol dehydrogenase | Glycerol + NAD+ -> glycerone + H+ + NADH | cytosol | 1.1.1.6 | (HMPREF9502_RS10465 or WP_002363858.1 or WP_002355771.1 or HMPREF9502_RS09800 or HMPREF9502_RS11770) or (HMPREF9502_RS09800 or WP_002355771.1 or WP_002363858.1 or HMPREF9502_RS10465 or HMPREF9502_RS11770) | -
Glycerol Kinase | ATP + Glycerol -> ADP + Glycerol 3-phosphate + H+ | cytosol | 2.7.1.30 | HMPREF9502_RS13150 or WP_002357138.1 | -
glycerol-3-phosphate acyltransferase (C12:0) | Dodecanoyl-ACP (n-C12:0ACP) + Glycerol 3-phosphate -> 1-acyl-sn-glycerol 3-phosphate(2-) + acyl carrier protein | cytosol | 2.3.1.15 | WP_002360243.1 or (HMPREF9502_RS11615 and HMPREF9502_RS14170) | -
1-tetradecanoyl-sn-glycerol 3-phosphate O-acyltransferase (n-C12:0) | 1-acyl-sn-glycerol 3-phosphate(2-) + Dodecanoyl-ACP (n-C12:0ACP) -> acyl carrier protein + 1,2-didodecanoyl-sn-glycerol 3-phosphate | cytosol | 2.3.1.51 | WP_002356461.1 or HMPREF9502_RS16750 | -
CDP-diacylglycerol synthetase (n-C12:0) | CTP + H+ + 1,2-didodecanoyl-sn-glycerol 3-phosphate -> CDP-1,2-didodecanoylglycerol + Diphosphate | cytosol | 2.7.7.41 | WP_002359680.1 or HMPREF9502_RS16000 | -
Phosphatidylglycerol synthase (n-C12:0) | CDP-1,2-didodecanoylglycerol + Glycerol 3-phosphate -> CMP + H+ + Phosphatidylglycerophosphate (didodecanoyl, n-C12:0) | cytosol | 2.7.8.5 | WP_002365382.1 or HMPREF9502_RS11800 | -
phosphatidylglycerol phosphate phosphatase (n-C14:0) | H2O + Phosphatidylglycerophosphate (didodecanoyl, n-C12:0) -> Phosphatidylglycerol (didodecanoyl, n-C12:0) + phosphate | cytosol | 3.1.3.27 | WP_010710809.1 | -
Lysophospholipase L1 (2-acylglycerophosphotidate, n-C12:0) | 1-acyl-sn-glycerol 3-phosphate(2-) + H2O -> laurate + Glycerol 3-phosphate + H+ | cytosol | 3.1.1.5 | HMPREF9502_RS08570 | -
glycerol-3-phosphate acyltransferase (C14:0) | Glycerol 3-phosphate + Myristoyl-ACP (n-C14:0ACP) -> 1-tetradecanoyl-sn-glycerol 3-phosphate + acyl carrier protein | cytosol | 2.3.1.15 | WP_002360243.1 or (HMPREF9502_RS11615 and HMPREF9502_RS14170) | -
1-tetradecanoyl-sn-glycerol 3-phosphate O-acyltransferase (n-C14:0) | 1-tetradecanoyl-sn-glycerol 3-phosphate + Myristoyl-ACP (n-C14:0ACP) -> acyl carrier protein + 1,2-ditetradecanoyl-sn-glycerol 3-phosphate | cytosol | 2.3.1.51 | HMPREF9502_RS16750 or WP_002356461.1 | -
Lysophospholipase L1 (2-acylglycerophosphotidate, n-C14:0) | 1-tetradecanoyl-sn-glycerol 3-phosphate + H2O -> Glycerol 3-phosphate + H+ + tetradecanoate (n-C14:0) | cytosol | 3.1.1.5 | HMPREF9502_RS08570 | -
glycerol-3-phosphate acyltransferase (C14:1) | Glycerol 3-phosphate + cis-tetradec-7-enoyl-[acyl-carrier protein] (n-C14:1) -> 1-tetradec-7-enoyl-sn-glycerol 3-phosphate + acyl carrier protein | cytosol | 2.3.1.15 | WP_002360243.1 or (HMPREF9502_RS11615 and HMPREF9502_RS14170) | -
1-tetradec-7-enoyl-sn-glycerol 3-phosphate O-acyltransferase (n-C14:1) | 1-tetradec-7-enoyl-sn-glycerol 3-phosphate + cis-tetradec-7-enoyl-[acyl-carrier protein] (n-C14:1) -> acyl carrier protein + 1,2-ditetradec-7-enoyl-sn-glycerol 3-phosphate | cytosol | 2.3.1.51 | WP_002356461.1 or HMPREF9502_RS16750 | -
CDP-diacylglycerol synthetase (n-C14:1) | CTP + H+ + 1,2-ditetradec-7-enoyl-sn-glycerol 3-phosphate -> CDP-1,2-ditetradec-7-enoylglycerol + Diphosphate | cytosol | 2.7.7.41 | WP_002359680.1 or HMPREF9502_RS16000 | -
Phosphatidylglycerol synthase (n-C14:1) | CDP-1,2-ditetradec-7-enoylglycerol + Glycerol 3-phosphate -> CMP + H+ + Phosphatidylglycerophosphate (ditetradec-7-enoyl, n-C14:1) | cytosol | 2.7.8.5 | HMPREF9502_RS11800 or WP_002365382.1 | -
phosphatidylglycerol phosphate phosphatase (n-C14:1) | H2O + Phosphatidylglycerophosphate (ditetradec-7-enoyl, n-C14:1) -> Phosphatidylglycerol (ditetradec-7-enoyl, n-C14:1) + phosphate | cytosol | 3.1.3.27 | WP_010710809.1 | -
Lysophospholipase L1 (2-acylglycerophosphotidate, n-C14:1) | 1-tetradec-7-enoyl-sn-glycerol 3-phosphate + H2O -> Glycerol 3-phosphate + H+ + tetradecenoate (n-C14:1) | cytosol | 3.1.1.5 | HMPREF9502_RS08570 | -
glycerol-3-phosphate acyltransferase (C16:0) | Glycerol 3-phosphate + Palmitoyl-ACP (n-C16:0ACP) -> 1-hexadecanoyl-sn-glycerol 3-phosphate + acyl carrier protein | cytosol | 2.3.1.15 | WP_002360243.1 or (HMPREF9502_RS11615 and HMPREF9502_RS14170) | -
palmitoyl-1-acylglycerol-3-phosphate O-acyltransferase | 1-hexadecanoyl-sn-glycerol 3-phosphate + Palmitoyl-CoA (n-C16:0CoA) -> CoA + 1,2-dihexadecanoyl-sn-glycerol 3-phosphate | cytosol | 2.3.1.51 | HMPREF9502_RS16750 or WP_002356461.1 | -
CDP-diacylglycerol synthetase (n-C16:0) | CTP + H+ + 1,2-dihexadecanoyl-sn-glycerol 3-phosphate -> CDP-1,2-dihexadecanoylglycerol + Diphosphate | cytosol | 2.7.7.41 | HMPREF9502_RS16000 or WP_002359680.1 | -
Phosphatidylglycerol synthase (n-C16:0) | CDP-1,2-dihexadecanoylglycerol + Glycerol 3-phosphate -> CMP + H+ + Phosphatidylglycerophosphate (dihexadecanoyl, n-C16:0) | cytosol | 2.7.8.5 | HMPREF9502_RS11800 or WP_002365382.1 | -
phosphatidylglycerol phosphate phosphatase (n-C16:0) | H2O + Phosphatidylglycerophosphate (dihexadecanoyl, n-C16:0) -> Phosphatidylglycerol (dihexadecanoyl, n-C16:0) + phosphate | cytosol | 3.1.3.27 | WP_010710809.1 | -
1-hexadecanoyl-sn-glycerol 3-phosphate O-acyltransferase (n-C16:0) | 1-hexadecanoyl-sn-glycerol 3-phosphate + Palmitoyl-ACP (n-C16:0ACP) -> acyl carrier protein + 1,2-dihexadecanoyl-sn-glycerol 3-phosphate | cytosol | 2.3.1.51 | WP_002356461.1 or HMPREF9502_RS16750 | -
Lysophospholipase L1 (2-acylglycerophosphotidate, n-C16:0) | 1-hexadecanoyl-sn-glycerol 3-phosphate + H2O -> Glycerol 3-phosphate + H+ + Hexadecanoate (n-C16:0) | cytosol | 3.1.1.5 | HMPREF9502_RS08570 | -
glycerol-3-phosphate acyltransferase (C16:1) | Glycerol 3-phosphate + cis-hexadec-9-enoyl-[acyl-carrier protein] (n-C16:1) -> 1-hexadec-9-enoyl-sn-glycerol 3-phosphate + acyl carrier protein | cytosol | 2.3.1.15 | WP_002360243.1 or (HMPREF9502_RS11615 and HMPREF9502_RS14170) | -
1-hexadec-7-enoyl-sn-glycerol 3-phosphate O-acyltransferase (n-C16:1) | 1-hexadec-9-enoyl-sn-glycerol 3-phosphate + cis-hexadec-9-enoyl-[acyl-carrier protein] (n-C16:1) -> acyl carrier protein + 1,2-dihexadec-9-enoyl-sn-glycerol 3-phosphate | cytosol | 2.3.1.51 | HMPREF9502_RS16750 or WP_002356461.1 | -
CDP-diacylglycerol synthetase (n-C16:1) | CTP + H+ + 1,2-dihexadec-9-enoyl-sn-glycerol 3-phosphate -> CDP-1,2-dihexadec-9-enoylglycerol + Diphosphate | cytosol | 2.7.7.41 | HMPREF9502_RS16000 or WP_002359680.1 | -
Phosphatidylglycerol synthase (n-C16:1) | CDP-1,2-dihexadec-9-enoylglycerol + Glycerol 3-phosphate -> CMP + H+ + Phosphatidylglycerophosphate (dihexadec-9-enoyl, n-C16:1) | cytosol | 2.7.8.5 | WP_002365382.1 or HMPREF9502_RS11800 | -
phosphatidylglycerol phosphate phosphatase (n-C16:1) | H2O + Phosphatidylglycerophosphate (dihexadec-9-enoyl, n-C16:1) -> Phosphatidylglycerol (dihexadec-9-enoyl, n-C16:1) + phosphate | cytosol | 3.1.3.27 | WP_010710809.1 | -
Lysophospholipase L1 (2-acylglycerophosphotidate, n-C16:1) | 1-hexadec-9-enoyl-sn-glycerol 3-phosphate + H2O -> Glycerol 3-phosphate + H+ + Hexadecenoate (n-C16:1) | cytosol | 3.1.1.5 | HMPREF9502_RS08570 | -
glycerol-3-phosphate acyltransferase (C18:0) | Glycerol 3-phosphate + Octadecanoyl-ACP (n-C18:0ACP) -> 1-octadecanoyl-sn-glycerol 3-phosphate + acyl carrier protein | cytosol | 2.3.1.15 | WP_002360243.1 or (HMPREF9502_RS11615 and HMPREF9502_RS14170) | -
stearoyl-1-acylglycerol-3-phosphate O-acyltransferase | 1-octadecanoyl-sn-glycerol 3-phosphate + Stearoyl-CoA (n-C18:0CoA) -> CoA + 1,2-dioctadecanoyl-sn-glycerol 3-phosphate | cytosol | 2.3.1.51 | HMPREF9502_RS16750 or WP_002356461.1 | -
CDP-diacylglycerol synthetase (n-C18:0) | CTP + H+ + 1,2-dioctadecanoyl-sn-glycerol 3-phosphate -> CDP-1,2-dioctadecanoylglycerol + Diphosphate | cytosol | 2.7.7.41 | HMPREF9502_RS16000 or WP_002359680.1 | -
Phosphatidylglycerol synthase (n-C18:0) | CDP-1,2-dioctadecanoylglycerol + Glycerol 3-phosphate -> CMP + H+ + Phosphatidylglycerophosphate (dioctadecanoyl, n-C18:0) | cytosol | 2.7.8.5 | WP_002365382.1 or HMPREF9502_RS11800 | -
phosphatidylglycerol phosphate phosphatase (n-C18:0) | H2O + Phosphatidylglycerophosphate (dioctadecanoyl, n-C18:0) -> Phosphatidylglycerol (dioctadecanoyl, n-C18:0) + phosphate | cytosol | 3.1.3.27 | WP_010710809.1 | -
Phosphatidylserine syntase (n-C18:0) | CDP-1,2-dioctadecanoylglycerol + L-serine -> CMP + H+ + phosphatidylserine (dioctadecanoyl, n-C18:0) | cytosol | 2.7.8.8 | - | -
Phosphatidylserine decarboxylase (n-C18:0) | H+ + phosphatidylserine (dioctadecanoyl, n-C18:0) -> CO2 + phosphatidylethanolamine (dioctadecanoyl, n-C18:0) | cytosol | 4.1.1.65 | - | -
Phosphatidate phosphatase (n-C18:0) | H2O + 1,2-dioctadecanoyl-sn-glycerol 3-phosphate -> 1,2-Diacyl-sn-glycerol (dioctadecanoyl, n-C18:0) + phosphate | cytosol | 3.1.3.4 | - | -
diacylglycerol kinase (n-C18:0) | 1,2-Diacyl-sn-glycerol (dioctadecanoyl, n-C18:0) + ATP -> ADP + H+ + 1,2-dioctadecanoyl-sn-glycerol 3-phosphate | cytosol | 2.7.1.107 | WP_002355572.1 or HMPREF9502_RS15655 or WP_002392579.1 or WP_002392805.1 or WP_002356519.1 | -
1-octadecanoyl-sn-glycerol 3-phosphate O-acyltransferase (n-C18:0) | 1-octadecanoyl-sn-glycerol 3-phosphate + Octadecanoyl-ACP (n-C18:0ACP) -> acyl carrier protein + 1,2-dioctadecanoyl-sn-glycerol 3-phosphate | cytosol | 2.3.1.51 | WP_002356461.1 or HMPREF9502_RS16750 | -
Lysophospholipase L1 (2-acylglycerophosphotidate, n-C18:0) | 1-octadecanoyl-sn-glycerol 3-phosphate + H2O -> Glycerol 3-phosphate + H+ + octadecanoate (n-C18:0) | cytosol | 3.1.1.5 | HMPREF9502_RS08570 | -
glycerol-3-phosphate acyltransferase (C18:1) | Glycerol 3-phosphate + cis-octadec-11-enoyl-[acyl-carrier protein] (n-C18:1) -> 1-octadec-11-enoyl-sn-glycerol 3-phosphate + acyl carrier protein | cytosol | 2.3.1.15 | WP_002360243.1 or (HMPREF9502_RS14170 and HMPREF9502_RS11615) | -
1-octadec-7-enoyl-sn-glycerol 3-phosphate O-acyltransferase (n-C18:1) | 1-octadec-11-enoyl-sn-glycerol 3-phosphate + cis-octadec-11-enoyl-[acyl-carrier protein] (n-C18:1) -> acyl carrier protein + 1,2-dioctadec-11-enoyl-sn-glycerol 3-phosphate | cytosol | 2.3.1.51 | WP_002356461.1 or HMPREF9502_RS16750 | -
CDP-diacylglycerol synthetase (n-C18:1) | CTP + H+ + 1,2-dioctadec-11-enoyl-sn-glycerol 3-phosphate -> CDP-1,2-dioctadec-11-enoylglycerol + Diphosphate | cytosol | 2.7.7.41 | HMPREF9502_RS16000 or WP_002359680.1 | -
Phosphatidylglycerol synthase (n-C18:1) | CDP-1,2-dioctadec-11-enoylglycerol + Glycerol 3-phosphate -> CMP + H+ + Phosphatidylglycerophosphate (dioctadec-11-enoyl, n-C18:1) | cytosol | 2.7.8.5 | WP_002365382.1 or HMPREF9502_RS11800 | -
phosphatidylglycerol phosphate phosphatase (n-C18:1) | H2O + Phosphatidylglycerophosphate (dioctadec-11-enoyl, n-C18:1) -> Phosphatidylglycerol (dioctadec-11-enoyl, n-C18:1) + phosphate | cytosol | 3.1.3.27 | WP_010710809.1 | -
Lysophospholipase L1 (2-acylglycerophosphotidate, n-C18:1) | 1-octadec-11-enoyl-sn-glycerol 3-phosphate + H2O -> Glycerol 3-phosphate + H+ + octadecenoate (n-C18:1) | cytosol | 3.1.1.5 | HMPREF9502_RS08570 | -
anteisopentadecanoyl-glycerol-3-phosphate O-acyltransferase | fa4coa,Anteiso-C15:0 CoA Anteisopentadecanoyl-CoA + Glycerol 3-phosphate + H+ -> 1-anteisopentadecanoyl-sn-glycerol 3-phosphate (12-methyl-tetradecanoyl, anteiso-C15) + CoA | cytosol | 2.3.1.15 | WP_002360243.1 or (HMPREF9502_RS14170 and HMPREF9502_RS11615) | -
anteisopentadecanoyl-1-acylglycerol-3-phosphate O-acyltransferase | 1-anteisopentadecanoyl-sn-glycerol 3-phosphate (12-methyl-tetradecanoyl, anteiso-C15) + fa4coa,Anteiso-C15:0 CoA Anteisopentadecanoyl-CoA -> CoA + H+ + 1,2-dianteisopentadecanoyl-sn-glycerol 3-phosphate (12-methyl-tetradecanoyl, anteiso-C15) | cytosol | 2.3.1.51 | WP_002356461.1 or HMPREF9502_RS16750 | -
anteisopentadecanoyl-phosphatidate cytidylyltransferase | CTP + H+ + 1,2-dianteisopentadecanoyl-sn-glycerol 3-phosphate (12-methyl-tetradecanoyl, anteiso-C15) -> CDP-1,2-dianteisopentadecanoylglycerol (12-methyl-tetradecanoyl, anteiso-C15) + Diphosphate | cytosol | 2.7.7.41 | HMPREF9502_RS16000 or WP_002359680.1 | -
anteisopentadecanoyl-CDPdiacylglycerolsn-glycerol-3-phosphate 3-phosphatidyltransferase | CDP-1,2-dianteisopentadecanoylglycerol (12-methyl-tetradecanoyl, anteiso-C15) + Glycerol 3-phosphate -> CMP + H+ + Phosphatidylglycerophosphate (12-methyl-tetradecanoyl, anteiso-C15) | cytosol | 2.7.8.5 | WP_002365382.1 or HMPREF9502_RS11800 | -
anteisopentadecanoyl-Phosphatidylglycerophosphate phosphohydrolase | H2O + Phosphatidylglycerophosphate (12-methyl-tetradecanoyl, anteiso-C15) -> Phosphatidylglycerol (12-methyl-tetradecanoyl, anteiso-C15) + phosphate | cytosol | 3.1.3.27 | WP_010710809.1 | -
anteisoheptadecanoyl-glycerol-3-phosphate O-acyltransferase | fa12coa,Anteiso-C17:0 CoA Anteisoheptadecanoyl-CoA + Glycerol 3-phosphate -> 1-anteisoheptadecanoyl-sn-glycerol 3-phosphate (14-methyl-hexadecanoyl, anteiso-C17) + CoA | cytosol | 2.3.1.15 | WP_002360243.1 or (HMPREF9502_RS14170 and HMPREF9502_RS11615) | -
anteisoheptadecanoyl-1-acylglycerol-3-phosphate O-acyltransferase | 1-anteisoheptadecanoyl-sn-glycerol 3-phosphate (14-methyl-hexadecanoyl, anteiso-C17) + fa12coa,Anteiso-C17:0 CoA Anteisoheptadecanoyl-CoA -> CoA + 1,2-dianteisoheptadecanoyl-sn-glycerol 3-phosphate (14-methyl-hexadecanoyl, anteiso-C17) | cytosol | 2.3.1.51 | HMPREF9502_RS16750 or WP_002356461.1 | -
anteisoheptadecanoyl-phosphatidate cytidylyltransferase | CTP + H+ + 1,2-dianteisoheptadecanoyl-sn-glycerol 3-phosphate (14-methyl-hexadecanoyl, anteiso-C17) -> CDP-1,2-dianteisoheptadecanoylglycerol (14-methyl-hexadecanoyl, anteiso-C17) + Diphosphate | cytosol | 2.7.7.41 | HMPREF9502_RS16000 or WP_002359680.1 | -
anteisoheptadecanoyl-CDPdiacylglycerolsn-glycerol-3-phosphate 3-phosphatidyltransferase | CDP-1,2-dianteisoheptadecanoylglycerol (14-methyl-hexadecanoyl, anteiso-C17) + Glycerol 3-phosphate -> CMP + H+ + Phosphatidylglycerophosphate (14-methyl-hexadecanoyl, anteiso-C17) | cytosol | 2.7.8.5 | HMPREF9502_RS11800 or WP_002365382.1 | -
anteisoheptadecanoyl-Phosphatidylglycerophosphate phosphohydrolase | H2O + Phosphatidylglycerophosphate (14-methyl-hexadecanoyl, anteiso-C17) -> Phosphatidylglycerol (14-methyl-hexadecanoyl, anteiso-C17) + phosphate | cytosol | 3.1.3.27 | WP_010710809.1 | -
anteisoheptadecanoyl-CDPdiacylglycerol-serine O-phosphatidyltransferase | CDP-1,2-dianteisoheptadecanoylglycerol (14-methyl-hexadecanoyl, anteiso-C17) + L-serine -> CMP + H+ + Phosphatidylserine (14-methyl-hexadecanoyl, anteiso-C17) | cytosol | 2.7.8.8 | - | -
anteisoheptadecanoyl-phosphatidylserine decarboxylase | H+ + Phosphatidylserine (14-methyl-hexadecanoyl, anteiso-C17) -> CO2 + Phosphatidylethanolamine (14-methyl-hexadecanoyl, anteiso-C17) | cytosol | 4.1.1.65 | - | -
anteisoheptadecanoyl-phosphatidic acid phosphatase | H2O + 1,2-dianteisoheptadecanoyl-sn-glycerol 3-phosphate (14-methyl-hexadecanoyl, anteiso-C17) -> 1,2-Dianteisoheptadecanoyl-sn-glycerol + phosphate | cytosol | 3.1.3.4 | - | -
anteisoheptadecanoyl-UDP-glucosyltransferase (monoglucosyl) | 1,2-Dianteisoheptadecanoyl-sn-glycerol + UDPglucose <-> H+ + Monoglucosyl-1,2 dianteisoheptadecanoylglycerol + UDP | cytosol | - | - | -
anteisoheptadecanoyl-UDP-glucosyltransferase (diglucosyl) | Monoglucosyl-1,2 dianteisoheptadecanoylglycerol + UDPglucose <-> Diglucosyl-1,2 dianteisoheptadecanoylglycerol + H+ + UDP | cytosol | - | - | -
anteisoheptadecanoyl-Diacylglycerol kinase | 1,2-Dianteisoheptadecanoyl-sn-glycerol + ATP -> ADP + H+ + 1,2-dianteisoheptadecanoyl-sn-glycerol 3-phosphate (14-methyl-hexadecanoyl, anteiso-C17) | cytosol | 2.7.1.107 | WP_002355572.1 or HMPREF9502_RS15655 or WP_002392579.1 or WP_002392805.1 or WP_002356519.1 | -

Subsystem: Glycerophospholipid metabolism